One subsystem of 170187.11 (emmamglass/Bacterial_Pathogens_GENRE_Database), a genome-scale metabolic model of Streptococcus pneumoniae TIGR4: 20 reactions and 32 genes.
The model file names no subsystems; reactions are grouped by the subsystem or pathway that their identifiers have in BiGG, VMH, KEGG or MetaCyc, so a group may be only a fragment of its pathway.
The model names genes by KEGG entries, such as vow:A9237_17550. These are probably homologs, not this organism's own genes.

1. L-Arogenate hydro-lyase (decarboxylating), EC 4.2.1.51, 4.2.1.91
   Pretyrosine + H+ → L-Phenylalanine + H2O + CO2  (cytosol)
   Genes: vow:A9237_17550 or hee:hmeg3_02475 or cace:CACET_c30780 or apm:HIMB5_00007260 or mpri:MP3633_1170 or haa:A5892_18630 or ean:Eab7_1174 or pru:PRU_0284 or ful:C4N20_13790 or dho:Dia5BBH33_14200 or spn:SP_1369

2. Dahpsyn-Rxn.N, EC 2.5.1.54, 4.1.2.15
   H2O + Phosphoenolpyruvate + D-Erythrose4-phosphate → DAHP + Phosphate  (cytosol)
   Genes: spn:SP_1701 or spn:SP_1700

3. 3-Dehydroquinate-Synthase-Rxn.D, EC 4.2.3.4
   DAHP → Phosphate + 5-Dehydroquinate  (cytosol)
   Genes: spn:SP_1375

4. 3-DEHYDROQUINATE-DEHYDRATASE-RXN, EC 4.2.1.10
   5-Dehydroquinate ⇌ 3-Dehydroshikimate + H2O  (cytosol)
   Genes: spn:SP_1377

5. Shikimate 5-Dehydrogenase, EC 1.1.1.25, 1.1.1.282
   NADP + Shikimate ⇌ NADPH + H+ + 3-Dehydroshikimate  (cytosol)
   Genes: spn:SP_1376

6. ATP:shikimate 3-phosphotransferase, EC 2.7.1.71
   Shikimate + ATP ⇌ ADP + H+ + 3-phosphoshikimate  (cytosol)
   Genes: spn:SP_1370

7. 3-Phosphoshikimate 1-Carboxyvinyltransferase, EC 2.5.1.19
   3-phosphoshikimate + Phosphoenolpyruvate → 5-O--1-Carboxyvinyl-3-phosphoshikimate + Phosphate  (cytosol)
   Genes: spn:SP_1371

8. Chorismate Synthase, EC 4.2.3.5
   5-O--1-Carboxyvinyl-3-phosphoshikimate → Phosphate + Chorismate  (cytosol)
   Genes: spn:SP_1374

9. ANS, EC 4.1.3.27
   Chorismate + L-Glutamine → Anthranilate + Pyruvate + L-Glutamate + H+  (cytosol)
   Genes: bba:Bd0234 or spn:SP_1817 or spn:SP_1816 or bxe:Bxe_A0954

10. L-arogenate:2-oxoglutarate aminotransferase, EC 2.6.1.79
   2-Oxoglutarate + Pretyrosine ⇌ L-Glutamate + Prephenate  (cytosol)

11. Prephenate Dehydratase, EC 4.2.1.51, 4.2.1.91
   Prephenate + H+ → Phenylpyruvate + H2O + CO2  (cytosol)
   Genes: vow:A9237_17550 or hee:hmeg3_02475 or cace:CACET_c30780 or apm:HIMB5_00007260 or mpri:MP3633_1170 or haa:A5892_18630 or ean:Eab7_1174 or pru:PRU_0284 or ful:C4N20_13790 or dho:Dia5BBH33_14200 or spn:SP_1369

12. Prephenate Dehydrogenase, EC 1.3.1.12
   NAD + Prephenate → p-hydroxyphenylpyruvate + NADH + CO2  (cytosol)
   Genes: spn:SP_1373

13. L-arogenate:2-oxoglutarate aminotransferase, EC 2.6.1.57, 2.6.1.78
   Oxaloacetate + Pretyrosine ⇌ L-Aspartate + Prephenate  (cytosol)
   Genes: mdv:C5Q96_00430

14. ANPRT, EC 2.4.2.18
   Anthranilate + PRPP → N-5-phosphoribosyl-anthranilate + PPi + H+  (cytosol)
   Genes: daa:AKL17_1428 or spn:SP_1815

15. Pra Isomerase, EC 5.3.1.24
   N-5-phosphoribosyl-anthranilate ⇌ 1-(2-carboxyphenylamino)-1-deoxyribulose 5-phosphate  (cytosol)
   Genes: spn:SP_1813

16. 1-(2-Carboxyphenylamino)-1-deoxy-D-ribulose-5-phosphate, EC 4.1.1.48
   1-(2-carboxyphenylamino)-1-deoxyribulose 5-phosphate + H+ → Indoleglycerol phosphate + H2O + CO2  (cytosol)
   Genes: spn:SP_1814

17. (1S,2R)-1-C-(Indol-3-Yl)Glycerol 3-Phosphate D-Glyceraldehyde-3-Phosphate-Lyase, EC 4.1.2.8, 4.2.1.20
   Indoleglycerol phosphate ⇌ indol + Glyceraldehyde3-phosphate  (cytosol)
   Genes: spn:SP_1811 or spn:SP_1812

18. L-Serine hydro-lyase (adding indoleglycerol-phosphate), EC 4.2.1.122, 4.2.1.20
   L-Serine + indol → H2O + L-Tryptophan  (cytosol)
   Genes: spn:SP_1811 or spn:SP_1812

19. Chorismate Pyruvate-Lyase (Amino-Accepting; Anthranilate-Forming), EC 4.1.3.27
   NH3 + Chorismate → H2O + Pyruvate + H+ + Anthranilate  (cytosol)
   Genes: bba:Bd0234 or spn:SP_1817 or spn:SP_1816 or bxe:Bxe_A0954

20. Chorismate Mutase, EC 5.4.99.5
   Chorismate → Prephenate  (cytosol)
   Genes: spn:SP_1296

Genes: bba:Bd0234, spn:SP_1817, spn:SP_1816, bxe:Bxe_A0954, spn:SP_1377, vow:A9237_17550, hee:hmeg3_02475, cace:CACET_c30780, apm:HIMB5_00007260, mpri:MP3633_1170, haa:A5892_18630, ean:Eab7_1174, pru:PRU_0284, ful:C4N20_13790, dho:Dia5BBH33_14200, spn:SP_1369, spn:SP_1296, spn:SP_1373, spn:SP_1701, spn:SP_1700, spn:SP_1371, spn:SP_1814, spn:SP_1375, spn:SP_1370, daa:AKL17_1428, spn:SP_1815, spn:SP_1813, mdv:C5Q96_00430, spn:SP_1811, spn:SP_1812, spn:SP_1376, spn:SP_1374

Subsystem: Phenylalanine, tyrosine and tryptophan biosynthesis